Erythranthe_guttata_SEED_model (dengxiao01/model_contorl): Phenylalanine metabolism
Organism: Erythranthe guttata
7 reactions and 18 genes.
The model file names no subsystems; reactions are grouped by the subsystem or pathway that their identifiers have in BiGG, VMH, KEGG or MetaCyc, so a group may be only a fragment of its pathway.

1. L-Phenylalanine:2-oxoglutarate aminotransferase, EC 2.6.1.1, 2.6.1.5, 2.6.1.57
   2-Oxoglutarate + L-Phenylalanine <=> L-Glutamate + Phenylpyruvate  (cytosol_0)
   Genes: Migut.L00103.1 or Migut.H02142.1 or Migut.K00507.1 or Migut.H02387.1 or Migut.E01514.1 or Migut.A00003.1

2. L-Phenylalanine:2-oxoglutarate aminotransferase, EC 2.6.1.1, 2.6.1.5, 2.6.1.57
   2-Oxoglutarate + L-Phenylalanine <=> L-Glutamate + Phenylpyruvate  (stroma_0)
   Genes: Migut.L00103.1 or Migut.H02142.1 or Migut.K00507.1 or Migut.H02387.1 or Migut.E01514.1 or Migut.A00003.1

3. L-Phenylalanine:2-oxoglutarate aminotransferase, EC 2.6.1.1, 2.6.1.5, 2.6.1.57
   2-Oxoglutarate + L-Phenylalanine <=> L-Glutamate + Phenylpyruvate  (mitochondria_0)
   Genes: Migut.L00103.1 or Migut.H02142.1 or Migut.K00507.1 or Migut.H02387.1 or Migut.E01514.1 or Migut.A00003.1

4. L-Phenylalanine:2-oxoglutarate aminotransferase, EC 2.6.1.1, 2.6.1.5, 2.6.1.57
   2-Oxoglutarate + L-Phenylalanine <=> L-Glutamate + Phenylpyruvate  (peroxisome_0)
   Genes: Migut.L00103.1 or Migut.H02142.1 or Migut.K00507.1 or Migut.H02387.1 or Migut.E01514.1 or Migut.A00003.1

5. L phenylalanine ammonia lyase trans cinnamate forming, EC 4.3.1.24, 4.3.1.25, 4.3.1.5
   L-Phenylalanine => NH3 + (E)-Cinnamate  (cytosol_0)
   Genes: Migut.J00542.1 or Migut.F01977.1 or Migut.L01685.1

6. trans-Cinnamate,NADPH:oxygen oxidoreductase (2-hydroxylating), EC 1.14.13.14
   NADPH + O2 + H+ + (E)-Cinnamate => H2O + NADP + trans-2-Hydroxycinnamate  (cytosol_0)
   Genes: unknown gene

7. S-Adenosyl-L-methionine:caffeoyl-CoA 3-O-methyltransferase, EC 2.1.1.104
   S-Adenosyl-L-methionine + Caffeoyl-CoA <=> S-Adenosyl-homocysteine + H+ + Feruloyl-CoA  (cytosol_0)
   Genes: Migut.E00022.1 or Migut.E01174.1 or Migut.B00364.1 or Migut.L00902.1 or Migut.K00719.1 or Migut.E00021.1 or Migut.N01182.1 or Migut.E01163.1 or Migut.K00576.1